iECDH10B_1368 (pascalaldo/bigg_models_data): tRNA charging
Organism: an organism or community that the file does not name
22 reactions and 23 genes.
The model file names no subsystems; reactions are grouped by the subsystem or pathway that their identifiers have in BiGG, VMH, KEGG or MetaCyc, so a group may be only a fragment of its pathway.

1. Alanyl-tRNA synthetase (ALATRS), EC 6.1.1.7
   L-Alanine + ATP + tRNA(Ala) -> L-Alanyl-tRNA(Ala) + AMP + Diphosphate  (cytosol)
   Genes: ECDH10B_2865

2. Arginyl-tRNA synthetase (ARGTRS), EC 6.1.1.19
   L-Arginine + ATP + tRNA(Arg) -> AMP + L-Arginyl-tRNA(Arg) + Diphosphate  (cytosol)
   Genes: ECDH10B_2017

3. Asparaginyl-tRNA synthetase (ASNTRS), EC 6.1.1.22
   L-Asparagine + ATP + tRNA(Asn) -> AMP + L-Asparaginyl-tRNA(Asn) + Diphosphate  (cytosol)
   Genes: ECDH10B_1000

4. Aspartyl-tRNA synthetase (ASPTRS), EC 6.1.1.12, 6.1.1.23
   L-Aspartate + ATP + tRNA(Asp) -> AMP + L-Aspartyl-tRNA(Asp) + Diphosphate  (cytosol)
   Genes: ECDH10B_2007

5. Cysteinyl-tRNA synthetase (CYSTRS), EC 6.1.1.15, 6.1.1.16
   ATP + L-Cysteine + tRNA(Cys) -> AMP + L-Cysteinyl-tRNA(Cys) + Diphosphate  (cytosol)
   Genes: ECDH10B_0482

6. Glutaminyl-tRNA synthetase (GLNTRS), EC 6.1.1.18
   ATP + L-Glutamine + tRNA(Gln) -> AMP + L-Glutaminyl-tRNA(Gln) + Diphosphate  (cytosol)
   Genes: ECDH10B_0745

7. Glycyl-tRNA synthetase (GLYTRS), EC 6.1.1.14
   ATP + Glycine + tRNA(Gly) -> AMP + Glycyl-tRNA(Gly) + Diphosphate  (cytosol)
   Genes: ECDH10B_3739 and glyQ

8. Histidyl-tRNA synthetase (HISTRS), EC 6.1.1.21
   ATP + L-Histidine + tRNA(His) -> AMP + L-Histidyl-tRNA(His) + Diphosphate  (cytosol)
   Genes: ECDH10B_2680

9. Isoleucyl-tRNA synthetase (ILETRS), EC 6.1.1.5
   ATP + L-Isoleucine + tRNA(Ile) -> AMP + L-Isoleucyl-tRNA(Ile) + Diphosphate  (cytosol)
   Genes: ECDH10B_0027

10. Leucyl-tRNA synthetase (LEUTRS), EC 6.1.1.4
   ATP + L-Leucine + tRNA(Leu) -> AMP + L-Leucyl-tRNA(Leu) + Diphosphate  (cytosol)
   Genes: ECDH10B_0603

11. Lysyl-tRNA synthetase (LYSTRS), EC 6.1.1.6
   ATP + L-Lysine + tRNA(Lys) -> AMP + L-Lysine-tRNA (Lys) + Diphosphate  (cytosol)
   Genes: ECDH10B_3064

12. Methionyl-tRNA synthetase (METTRS), EC 6.1.1.10
   ATP + L-Methionine + tRNA(Met) -> AMP + L-Methionyl-tRNA (Met) + Diphosphate  (cytosol)
   Genes: ECDH10B_2267

13. Methionyl-tRNA formyltransferase (FMETTRS), EC 2.1.2.9
   10-Formyltetrahydrofolate + L-Methionyl-tRNA (Met) -> N-Formylmethionyl-tRNA + H+ + 5,6,7,8-Tetrahydrofolate  (cytosol)
   Genes: ECDH10B_3462

14. Phenylalanyl-tRNA synthetase (PHETRS), EC 6.1.1.20
   ATP + L-Phenylalanine + tRNA(Phe) -> AMP + L-Phenylalanyl-tRNA(Phe) + Diphosphate  (cytosol)
   Genes: ECDH10B_1849 and ECDH10B_1850

15. Prolyl-tRNA synthetase (PROTRS), EC 6.1.1.15
   ATP + L-Proline + tRNA(Pro) -> AMP + Diphosphate + L-Prolyl-tRNA(Pro)  (cytosol)
   Genes: ECDH10B_0175

16. Seryl-tRNA synthetase (SERTRS), EC 6.1.1.11
   ATP + L-Serine + tRNA(Ser) -> AMP + Diphosphate + L-Seryl-tRNA(Ser)  (cytosol)
   Genes: ECDH10B_0963

17. Seryl-tRNA synthetase (selenocystein) (SERTRS2), EC 6.1.1.11
   ATP + L-Serine + tRNA(SeCys) -> AMP + Diphosphate + L-Seryl-tRNA(Sec)  (cytosol)
   Genes: ECDH10B_0963

18. selenocysteine synthase (SELCYSS), EC 2.9.1.1
   Selenophosphate + L-Seryl-tRNA(Sec) -> H+ + Phosphate + L-Selenocysteinyl-tRNA(Sec)  (cytosol)
   Genes: selA

19. Threonyl-tRNA synthetase (THRTRS), EC 6.1.1.3
   ATP + L-Threonine + tRNA(Thr) -> AMP + Diphosphate + L-Threonyl-tRNA(Thr)  (cytosol)
   Genes: ECDH10B_1855

20. Tryptophanyl-tRNA synthetase (TRPTRS), EC 6.1.1.2
   ATP + tRNA(Trp) + L-Tryptophan -> AMP + Diphosphate + L-Tryptophanyl-tRNA(Trp)  (cytosol)
   Genes: ECDH10B_3559

21. tyrosyl-tRNA synthetase (TYRTRS), EC 6.1.1.1
   ATP + tRNA(Tyr) + L-Tyrosine -> AMP + Diphosphate + L-Tyrosyl-tRNA(Tyr)  (cytosol)
   Genes: ECDH10B_1771

22. Valyl-tRNA synthetase (VALTRS), EC 6.1.1.9
   ATP + tRNA(Val) + L-Valine -> AMP + Diphosphate + L-Valyl-tRNA(Val)  (cytosol)
   Genes: ECDH10B_4451